Pathway: Glycine, serine and threonine metabolism - Listeria monocytogenes SLCC2540 (serotype 3b)
KEGG pathway lmot00260
Organism: Listeria monocytogenes SLCC2540 (serotype 3b) (Prokaryotes > Bacteria > Bacilli > Listeria)
The steps and any description are KEGG's general ones. This genome's genes are matched to them by orthology.
Class: Metabolism > Amino acid metabolism

Threonine biosynthesis, aspartate => homoserine => threonine (module M00018, complete in this genome):
(1) L-Aspartate => 4-Phospho-L-aspartate. ATP + L-Aspartate <=> ADP + 4-Phospho-L-aspartate (R00480, EC 2.7.2.4). Catalysed by aspartate kinase: LMOSLCC2540_1215, dapG (LMOSLCC2540_1515), LMOSLCC2540_2409.
(2) 4-Phospho-L-aspartate => L-Aspartate 4-semialdehyde. L-Aspartate 4-semialdehyde + Orthophosphate + NADP+ <=> 4-Phospho-L-aspartate + NADPH + H+ (R02291, EC 1.2.1.11). Catalysed by aspartate-semialdehyde dehydrogenase: asd (LMOSLCC2540_1516).
(3) L-Aspartate 4-semialdehyde <=> L-Homoserine. L-Homoserine + NAD+ <=> L-Aspartate 4-semialdehyde + NADH + H+ (R01773, EC 1.1.1.3). Catalysed by homoserine dehydrogenase: hom (LMOSLCC2540_2580). Alternatively: L-Homoserine + NADP+ <=> L-Aspartate 4-semialdehyde + NADPH + H+ (R01775, EC 1.1.1.3). Catalysed by homoserine dehydrogenase: hom.
(4) L-Homoserine => O-Phospho-L-homoserine. ATP + L-Homoserine <=> ADP + O-Phospho-L-homoserine (R01771, EC 2.7.1.39). Catalysed by homoserine kinase: thrB (LMOSLCC2540_2578).
(5) O-Phospho-L-homoserine => L-Threonine. O-Phospho-L-homoserine + H2O <=> L-Threonine + Orthophosphate (R01466, EC 4.2.3.1). Catalysed by threonine synthase: thrC (LMOSLCC2540_2579).

Glycine cleavage system (module M00621, complete in this genome):
(1) Glycine + Lipoylprotein <=> [Protein]-S8-aminomethyldihydrolipoyllysine + CO2 (R03425, EC 1.4.4.2). Catalysed by glycine cleavage system P protein (glycine dehydrogenase) subunit 1: gcvP1 (LMOSLCC2540_1399); glycine cleavage system P protein (glycine dehydrogenase) subunit 2: gcvP2 (LMOSLCC2540_1400).
(2) [Protein]-S8-aminomethyldihydrolipoyllysine + Tetrahydrofolate <=> Dihydrolipoylprotein + 5,10-Methylenetetrahydrofolate + Ammonia (R04125, EC 2.1.2.10). Catalysed by glycine cleavage system T protein (aminomethyltransferase): gcvT (LMOSLCC2540_1398).
(3) Dihydrolipoylprotein => Lipoylprotein. Dihydrolipoylprotein + NAD+ <=> Lipoylprotein + NADH + H+ (R03815, EC 1.8.1.4). Catalysed by dihydrolipoyl dehydrogenase: pdhD (LMOSLCC2540_1055), LMOSLCC2540_1421.
(4) From the substrate of step 2: Glycine + Tetrahydrofolate => Ammonia + 5,10-Methylenetetrahydrofolate. Glycine + Tetrahydrofolate + NAD+ <=> 5,10-Methylenetetrahydrofolate + Ammonia + CO2 + NADH + H+ (R01221, EC 1.4.1.27). Catalysed by glycine cleavage system P protein (glycine dehydrogenase) subunit 1: gcvP1; glycine cleavage system P protein (glycine dehydrogenase) subunit 2: gcvP2; dihydrolipoyl dehydrogenase: pdhD, LMOSLCC2540_1421; glycine cleavage system T protein (aminomethyltransferase): gcvT; glycine cleavage system H protein: gcvH (LMOSLCC2540_2457).

Serine biosynthesis, glycerate-3P => serine (module M00020, partly present):
(1) 3-Phospho-D-glycerate <=> 3-Phosphonooxypyruvate. 3-Phospho-D-glycerate + NAD+ <=> 3-Phosphonooxypyruvate + NADH + H+ (R01513, EC 1.1.1.95). Catalysed by D-3-phosphoglycerate dehydrogenase / 2-oxoglutarate reductase: LMOSLCC2540_2874.
(2) 3-Phosphonooxypyruvate <=> O-Phospho-L-serine. O-Phospho-L-serine + 2-Oxoglutarate <=> 3-Phosphonooxypyruvate + L-Glutamate (R04173, EC 2.6.1.52). Catalysed by phosphoserine aminotransferase: serC (LMOSLCC2540_2875).
(3) O-Phospho-L-serine => L-Serine. Reaction R00582. No gene is listed for this step.

Further reactions:
  Glycine <=> L-Serine. 5,10-Methylenetetrahydrofolate + Glycine + H2O <=> Tetrahydrofolate + L-Serine (R00945, EC 2.1.2.1). Catalysed by glycine hydroxymethyltransferase: glyA (LMOSLCC2540_2572).
  L-Serine => Pyruvate. L-Serine <=> Pyruvate + Ammonia (R00220, EC 4.3.1.17, 4.3.1.19). Catalysed by L-serine dehydratase: sdhA (LMOSLCC2540_1894), sdhB (LMOSLCC2540_1895); threonine dehydratase: ilvA (LMOSLCC2540_2065).
  L-Threonine => 2-Oxobutanoate. L-Threonine <=> 2-Oxobutanoate + Ammonia (R00996, EC 4.3.1.19). Catalysed by threonine dehydratase: ilvA.
  L-Serine => L-Tryptophan. L-Serine + Indoleglycerol phosphate <=> L-Tryptophan + D-Glyceraldehyde 3-phosphate + H2O (R02722, EC 4.2.1.20). Catalysed by tryptophan synthase alpha chain: trpA (LMOSLCC2540_1707); tryptophan synthase beta chain: trpB (LMOSLCC2540_1708).
  D-Glycerate => 2-Phospho-D-glycerate. D-Glycerate + ATP <=> 2-Phospho-D-glycerate + ADP (R08572, EC 2.7.1.165). Catalysed by glycerate 2-kinase: garK-1 (LMOSLCC2540_2789), LMOSLCC2540_2882.
  2-Phospho-D-glycerate <=> 3-Phospho-D-glycerate (R01518, EC 5.4.2.11, 5.4.2.12). Catalysed by 2,3-bisphosphoglycerate-dependent phosphoglycerate mutase: gpm (LMOSLCC2540_2304); 2,3-bisphosphoglycerate-independent phosphoglycerate mutase: pgm (LMOSLCC2540_2489).

Modules complete in this genome:
  Threonine biosynthesis, aspartate => homoserine => threonine (M00018)
  Glycine cleavage system (M00621)
